Fructose and mannose metabolism in Haemophilus haemolyticus M21127
Subsystem of AGORA2 Haemophilus haemolyticus M21127, a genome-scale metabolic model of Haemophilus haemolyticus M21127, version 2.01. It holds 9 reactions and 16 genes.
Reactions are grouped by the subsystem they have in other AGORA2 strains.

- D-Allose + ATP <-> ADP + D-Allose 6-phosphate + H+ in the cytoplasm. ATP:D-allose 6-phosphotransferase, encoded by WP_005635377.1.
- ATP + Erythritol <-> ADP + D-Erythritol 4-phosphate in the cytoplasm. ATP:erythritol 4-phosphotransferase, encoded by glpK or GGA_RS02665.
- beta-D-fructofuranose 2,6-bisphosphate(4-) + H2O -> D-Fructose 6-phosphate + phosphate in the cytoplasm. Fructose-2, 6-Bisphosphate 2-Phosphatase (EC 3.1.3.46), encoded by GGA_RS05000.
- D-Mannose 6-phosphate <-> D-Fructose 6-phosphate in the cytoplasm. Mannose-6-Phosphate Isomerase (EC 5.3.1.8), encoded by GGA_RS00870 or WP_032828097.1.
- ATP + L-fucose -> ADP + L-Fucose 1-phosphate + H+ in the cytoplasm. Fucokinase (EC 2.7.1.52), encoded by GGA_RS01590 or WP_005635719.1.
- H2O + NAD+ + Salicylaldehyde <-> 2 H+ + NADH + Salicylic acid, o-Hydroxybenzoic acid in the cytoplasm. salicylaldehyde:NAD+ oxidoreductase, encoded by GGA_RS04285 or GGA_RS00195 or WP_005636081.1 or WP_005634647.1.
- D-glucose <-> D-Fructose in the cytoplasm. xylose isomerase (EC 5.3.1.5), encoded by GGA_RS06695 or WP_005633734.1.
- ATP + D-Fructose -> ADP + D-Fructose 1-phosphate + H+ in the cytoplasm. Ketohexokinase (EC 2.7.1.3), encoded by GGA_RS01965.
- D-Fructose 1-phosphate <-> Dihydroxyacetone phosphate + D-Glyceraldehyde in the cytoplasm. D-Fructose 1-Phosphate D-Glyceraldehyde-3-Phosphate-Lyase (EC 4.1.2.13), encoded by GGA_RS08365.